AGORA2 Salmonella enterica subsp enterica serovar Enteritidis str 648901 1 17: Propanoate metabolism
Organism: Salmonella enterica subsp enterica serovar Enteritidis str 648901 1 17
16 reactions and 37 genes.

1. S Propane 1 2 diol dehydratase, EC 4.2.1.28
   (S)-propane-1,2-diol → H2O + Propanal  (cytosol)
   Genes: (SEEE1616_RS33085 or WP_001256896.1) or (SEEE1616_RS33095 or WP_001090597.1) or (WP_000405052.1 or SEEE1616_RS33090)
   MetaNetX MNXR7633

2. 2-Hydroxybutyrate:NAD+ Oxidoreductase, EC 1.1.1.27
   2-Hydroxybutyrate + NAD+ ⇌ 2-Oxobutanoate + H+ + NADH  (cytosol)
   Genes: SEEE1616_RS30415
   Rhea 36374; KEGG R01000; MetaNetX MNXR94796

3. 2-Oxobutanoate formate lyase, EC 2.3.1.54
   2-Oxobutanoate + CoA → Formate + Propanoyl-CoA  (cytosol)
   Genes: (SEEE1616_RS40185 or SEEE1616_RS38300 or SEEE1616_RS35780 or SEEE1616_RS27305) or SEEE1616_RS35780
   MetaNetX MNXR3938

4. 2-Methylcitrate Synthase, EC 2.3.3.5
   H2O + Oxaloacetate + Propanoyl-CoA → 2-methylcitrate(3-) + CoA + H+  (cytosol)
   Genes: (SEEE1616_RS32390 or WP_000132748.1) or SEEE1616_RS46375
   Rhea 23783; KEGG R00931; MetaNetX MNXR101417

5. 2-methylcitrate dehydratase, EC 4.2.1.79
   2-methylcitrate(3-) → (Z)-but-2-ene-1,2,3-tricarboxylate + H2O  (cytosol)
   Genes: WP_001272703.1 or SEEE1616_RS32385
   MetaNetX MNXR33677

6. 2-methylisocitrate dehydratase, EC 4.2.1.99
   (Z)-but-2-ene-1,2,3-tricarboxylate + H2O → (2S,3R)-3-hydroxybutane-1,2,3-tricarboxylate  (cytosol)

7. methylisocitrate lyase, EC 4.1.3.30
   (2S,3R)-3-hydroxybutane-1,2,3-tricarboxylate ⇌ Pyruvate + Succinate  (cytosol)
   Genes: WP_000052230.1 or SEEE1616_RS32395
   MetaNetX MNXR3442

8. Malonyl CoA pyruvate carboxytransferase
   Malonyl-CoA + Pyruvate ⇌ Acetyl-CoA + Oxaloacetate  (cytosol)
   Genes: SEEE1616_RS45210
   MetaNetX MNXR14578

9. S 2 Methyl 3 oxopropanoyl CoA pyruvate carboxyltransferase
   (S)-methylmalonyl-CoA(5-) + Pyruvate ⇌ Oxaloacetate + Propanoyl-CoA  (cytosol)
   Genes: SEEE1616_RS45210
   MetaNetX MNXR84576

10. Phosphate acetyltransferase, EC 2.3.1.8
   phosphate + Propanoyl-CoA → CoA + Propanoyl phosphate  (cytosol)
   Genes: SEEE1616_RS44315 or WP_000582935.1 or WP_000086692.1
   MetaNetX MNXR4501

11. Propionate kinase, EC 2.7.2.1
   ADP + Propanoyl phosphate ⇌ ATP + Propionate  (cytosol)
   Genes: (SEEE1616_RS35775 or SEEE1616_RS44320 or WP_000095689.1) or (SEEE1616_RS35775 or WP_000120647.1) or SEEE1616_RS33165 or (WP_000120647.1 or SEEE1616_RS35775)
   MetaNetX MNXR4375

12. Acetate Coenzyme A Ligase (ADP-Forming), EC 6.2.1.13
   ATP + CoA + Propionate → ADP + phosphate + Propanoyl-CoA  (cytosol)
   Genes: (SEEE1616_RS46025 or WP_000083871.1) and (WP_000010206.1 or SEEE1616_RS32380)
   MetaNetX MNXR95221

13. Acetyl Coenzyme A Synthase (Propionate), EC 6.2.1.17
   ATP + CoA + Propionate → AMP + Propanoyl-CoA + Diphosphate  (cytosol)
   Genes: WP_000010206.1 or SEEE1616_RS32380
   MetaNetX MNXR95222

14. 3-Hydroxypropionate Dehydrogenase, EC 1.1.1.59
   3-hydroxypropionate + NAD+ ⇌ H+ + 3-oxopropanoate + NADH  (cytosol)
   Genes: SEEE1616_RS26130
   MetaNetX MNXR161

15. 3-Oxopropanoate:NADP+ oxidoreductase (decarboxylating, CoA-acetylating)
   CoA + 3-oxopropanoate + NADP+ ⇌ H+ + Malonyl-CoA + NADPH  (cytosol)
   Genes: WP_001289141.1 or WP_000799940.1 or SEEE1616_RS33490
   MetaNetX MNXR8994

16. Acetoacetyl Coenzyme A:Acetate Coa-Transferase, EC 6.2.1.16
   Acetoacetate + ATP + CoA → Acetoacetyl-CoA + AMP + Diphosphate  (cytosol)
   Genes: unknown gene and (WP_000758418.1 or SEEE1616_RS26490)
   Rhea 16120; KEGG R01357; MetaNetX MNXR95136